Cardiolipin Biosynthesis CL(20:4(5Z,8Z,11Z,14Z)/18:2(9Z,12Z)/16:0/18:0) (SMP0324850)

Organism: Mus musculus
Category: Metabolite Pathway / Metabolic

Description:
Cardiolipin (CL) is an important component of the inner mitochondrial membrane where it constitutes about 20% of the total lipid composition. It is essential for the optimal function of numerous enzymes that are involved in mitochondrial energy metabolism (Wikipedia). Cardiolipin biosynthesis occurs mainly in the mitochondria, but there also exists an alternative synthesis route for CDP-diacylglycerol that takes place in the endoplasmic reticulum. This second route may supplement this pathway. All membrane-localized enzymes are coloured dark green in the image. First, dihydroxyacetone phosphate (or glycerone phosphate) from glycolysis is used by the cytosolic enzyme glycerol-3-phosphate dehydrogenase [NAD(+)] to synthesize sn-glycerol 3-phosphate. Second, the mitochondrial outer membrane enzyme glycerol-3-phosphate acyltransferase esterifies an acyl-group to the sn-1 position of sn-glycerol 3-phosphate to form 1-acyl-sn-glycerol 3-phosphate (lysophosphatidic acid or LPA). Third, the enzyme 1-acyl-sn-glycerol-3-phosphate acyltransferase converts LPA into phosphatidic acid (PA or 1,2-diacyl-sn-glycerol 3-phosphate) by esterifying an acyl-group to the sn-2 position of the glycerol backbone. PA is then transferred to the inner mitochondrial membrane to continue cardiolipin synthesis. Fourth, magnesium-dependent phosphatidate cytidylyltransferase catalyzes the conversion of PA into CDP-diacylglycerol. Fifth, CDP-diacylglycerol--glycerol-3-phosphate 3-phosphatidyltransferase synthesizes phosphatidylglycerophosphate (PGP). Sixth, phosphatidylglycerophosphatase and protein-tyrosine phosphatase dephosphorylates PGP to form phosphatidylglycerol (PG). Last, cardiolipin synthase catalyzes the synthesis of cardiolipin by transferring a phosphatidyl group from a second CDP-diacylglycerol to PG. It requires a divalent metal cation cofactor.

References:
PMID 3027100, PMID 3755721, PMID 3015943, PMID 1721057, PMID 16682971, PMID 16141072